iCN718 strain model 470.2423: TCA cycle
Organism: Acinetobacter baumannii strain 470.2423
11 reactions and 17 genes.

1. Citrate synthase, EC 2.3.3.1, 2.3.3.16, 2.3.3.3
   Acetyl-CoA + H2O + Oxaloacetate → Citrate + CoA + H+  (cytosol)
   Genes: ABAYE0773

2. Aconitate hydratase, EC 4.2.1.3
   Citrate ⇌ Isocitrate  (cytosol)
   Genes: ABAYE1432 or ABAYE3228 or ABAYE3791

3. Isocitrate dehydrogenase (NADP), EC 1.1.1.42
   Isocitrate + NADP+ → 2-Oxoglutarate + CO2 + NADPH  (cytosol)
   Genes: ABAYE0980 or ABAYE0982

4. Oxoglutarate dehydrogenase (lipoamide), EC 1.2.4.2
   2-Oxoglutarate + H+ + Lipoamide C8H15NOS2 → CO2 + S Succinyldihydrolipoamide C12H20NO4S2  (cytosol)
   Genes: ABAYE0780

5. Oxoglutarate dehydrogenase (dihydrolipoamide S-succinyltransferase), EC 2.3.1.61
   CoA + S Succinyldihydrolipoamide C12H20NO4S2 → Dihydrolipoamide C8H17NOS2 + Succinyl-CoA  (cytosol)
   Genes: ABAYE0781

6. Succinyl-CoA synthetase (ADP-forming), EC 6.2.1.5
   ATP C10H12N5O13P3 + CoA + Succinate ⇌ ADP C10H12N5O10P2 + Phosphate + Succinyl-CoA  (cytosol)
   Genes: ABAYE0783 and ABAYE0784

7. Succinate dehydrogenase, EC 1.3.5.1
   FAD + Succinate → FADH2 + Fumarate  (cytosol)
   Genes: ABAYE0774 and ABAYE0775 and ABAYE0776 and sdhB [ABAYE0777]

8. Fumarate reductase
   Fumarate + Menaquinol 8 → Menaquinone 8 + Succinate  (cytosol)
   Genes: ABAYE0774 and ABAYE0775 and ABAYE0776 and sdhB [ABAYE0777]

9. Fumarate reductase, EC 1.3.99.1
   2-Demethylmenaquinol 8 + Fumarate → 2-Demethylmenaquinone 8 + Succinate  (cytosol)
   Genes: ABAYE0774 and ABAYE0775 and ABAYE0776 and sdhB [ABAYE0777]

10. Fumarase, EC 4.2.1.2
   Fumarate + H2O ⇌ L-Malate  (cytosol)
   Genes: ABAYE1563 or ABAYE3284

11. Malate dehydrogenase, EC 1.1.1.299, 1.1.1.37
   L-Malate + NAD+ ⇌ H+ + NADH + Oxaloacetate  (cytosol)
   Genes: ABAYE0465

Genes: ABAYE0773, ABAYE1432, ABAYE3228, ABAYE3791, ABAYE0980, ABAYE0982, ABAYE0780, ABAYE0781, ABAYE0783, ABAYE0784, ABAYE0774, ABAYE0775, ABAYE0776, sdhB, ABAYE1563, ABAYE3284, ABAYE0465